output_orthofinder_from_HS (PaulineGHG/aucomana): 1-butanol autotrophic biosynthesis (engineered)
Organism: an organism or community that the file does not name
5 reactions and 7 genes.

reaction | equation | compartment | EC | gene rule | PMID
2PGADEHYDRAT-RXN: phosphopyruvate hydratase | 2-phospho-D-glycerate <=> H2O + phosphoenolpyruvate | cytosol | - | ECIAI1_2887 | -
PEPDEPHOS-RXN: pyruvate kinase I | H+ + phosphoenolpyruvate + ADP => pyruvate + ATP | cytosol | - | (ECIAI1_1927) or (ECIAI1_1728) | -
PYRUVDEH-RXN: pyruvate dehydrogenase (cytochrome) | pyruvate + CoA + NAD+ => acetyl-CoA + CO2 + NADH | cytosol | - | ECIAI1_0911 | -
3PGAREARR-RXN: 2,3-bisphosphoglycerate-dependent phosphoglycerate mutase | 2-phospho-D-glycerate <=> 3-phospho-D-glycerate | cytosol | - | (ECIAI1_3785) or (ECIAI1_0723) | -
PHOSGLYPHOS-RXN: phosphoglycerate kinase | 3-phospho-D-glycerate + ATP <=> 3-phospho-D-glyceroyl phosphate + ADP | cytosol | - | ECIAI1_3046 | -